Fatty acid oxidation in Homo sapiens
Subsystem of reconC (resendislab/Modeling_Heterogeneity_Cancer_Metabolism_MICOM), a genome-scale metabolic model of Homo sapiens. It holds 38 reactions and 29 genes.

1. Acetyl-Coa carboxylase, beta isoform (ACCOACm), EC 6.4.1.2
   acetyl-CoA(4-) + ATP(4-) + hydrogencarbonate => proton + ADP(3-) + malonyl-CoA(5-) + hydrogenphosphate  (mitochondrion)
   Genes: ACACB [HGNC:85]
   Evidence: PMID 10677481
   Note: TDV (9/14/2004)

2. Palmitoyl-CoA:L-carnitine O-palmitoyltransferase Fatty acid metabolism EC:2.3.1.21 (r0432)
   malonyl-CoA(5-) + (R)-carnitine + proton <=> coenzyme A(4-) + O-malonylcarnitine  (mitochondrion)
   Genes: CPT2 [HGNC:2330] or CRAT [HGNC:2342]
   Evidence: PMID 1735445, 1988962, 2355017, 6361812, 7892212

3. aldehyde dehydrogenase (pristanal, NAD) (ALDD21)
   water + NAD(1-) + Pristanal c => 2 proton + NADH(2-) + pristanic acid  (cytoplasm)
   Genes: ALDH3A2 [HGNC:403]
   Evidence: PMID 11591435, 8528251

4. formate dehydrogenase (FDH), EC 1.2.1.2
   NAD(1-) + formate => NADH(2-) + carbon dioxide  (cytoplasm)
   Genes: ALDH1L1 [HGNC:3978]

5. carnitine O-palmitoyltransferase (LNELDCCPT1), EC 2.3.1.21
   (R)-carnitine + linoelaidyl coenzyme A => coenzyme A(4-) + O-linoelaidylcarnitine  (cytoplasm)
   Genes: CPT1C [HGNC:18540] or CPT1A [HGNC:2328] or CPT1B [HGNC:2329]

6. fatty-acid--CoA ligase (FACOAL1832), EC 6.2.1.3
   ATP(4-) + coenzyme A(4-) + alpha-linolenate <=> AMP(2-) + diphosphate(3-) + alpha-linolenoyl-CoA  (cytoplasm)
   Genes: ACSL1 [HGNC:3569]
   Evidence: PMID 15292367

7. fatty-acid--CoA ligase (FACOAL184), EC 6.2.1.3
   ATP(4-) + coenzyme A(4-) + all-cis-octadeca-6,9,12,15-tetraenoic acid <=> AMP(2-) + diphosphate(3-) + (6Z,9Z,12Z,15Z)-octadecatetraenoyl-CoA(4-)  (cytoplasm)
   Genes: ACSL1 [HGNC:3569]
   Evidence: PMID 15292367

8. fatty-acid--CoA ligase (FACOAL205), EC 6.2.1.3
   ATP(4-) + coenzyme A(4-) + all-cis-5,8,11,14,17-icosapentaenoate <=> AMP(2-) + diphosphate(3-) + (5Z,8Z,11Z,14Z,17Z)-icosapentaenoyl-CoA(4-)  (cytoplasm)
   Genes: ACSL1 [HGNC:3569] or ACSL6 [HGNC:16496]
   Evidence: PMID 15292367

9. RE3110 (RE3110C)
   proton + malonyl-CoA(5-) + (6Z,9Z,12Z,15Z)-octadecatetraenoyl-CoA(4-) => carbon dioxide + coenzyme A(4-) + 3-keto-eicosa-8,11,14,17-all-cis-tetraenoyl-CoA  (cytoplasm)
   Genes: ELOVL4 [HGNC:14415] or ELOVL2 [HGNC:14416] or ELOVL6 [HGNC:15829] or ELOVL5 [HGNC:21308]
   Evidence: PMID 10970790

10. RE3112 (RE3112C)
   proton + NADPH(4-) + 3-keto-eicosa-8,11,14,17-all-cis-tetraenoyl-CoA <=> NADP(3-) + 3(S)-hydroxy-all-cis-8,11,14,17-eicosatetraenoyl-CoA  (cytoplasm)
   Evidence: PMID 10970790

11. RE3113 (RE3113C)
   3(S)-hydroxy-all-cis-8,11,14,17-eicosatetraenoyl-CoA <=> water + eicosa-2E,8Z,11Z,14Z,17Z-pentaenoyl-CoA  (cytoplasm)
   Evidence: PMID 10970790

12. RE3106 (RE3106C)
   proton + NADPH(4-) + eicosa-2E,8Z,11Z,14Z,17Z-pentaenoyl-CoA <=> NADP(3-) + (8Z,11Z,14Z,17Z)-icosatetraenoyl-CoA(4-)  (cytoplasm)
   Evidence: PMID 10970790

13. Palmitoyl-CoA:L-carnitine O-palmitoyltransferase Fatty acid metabolism EC:2.3.1.21 (r0431)
   malonyl-CoA(5-) + (R)-carnitine + proton <=> coenzyme A(4-) + O-malonylcarnitine  (cytoplasm)
   Genes: CPT1A [HGNC:2328] and CPT2 [HGNC:2330]
   Evidence: PMID 1735445, 1988962, 2355017, 6361812, 7892212

14. EC:6.2.1.3 (r1254)
   ATP(4-) + coenzyme A(4-) + all-cis-octadeca-6,9,12,15-tetraenoic acid + 4 FADH2(2-) => AMP(2-) + diphosphate(3-) + stearoyl-CoA(4-) + 4 FAD  (cytoplasm)
   Genes: SLC27A2 [HGNC:10996] or ACSL6 [HGNC:16496] or ACSL5 [HGNC:16526] or ACSBG2 [HGNC:24174] or ACSL1 [HGNC:3569] or ACSL3 [HGNC:3570] or ACSL4 [HGNC:3571]
   Evidence: PMID 8584017

15. Malonyl-CoA Decarboxylase cytoplasmic (MCD), EC 4.1.1.9
   proton + malonyl-CoA(5-) => carbon dioxide + acetyl-CoA(4-)  (cytoplasm)
   Genes: MLYCD [HGNC:7150]

16. Palmitoyl-CoA:L-carnitine O-palmitoyltransferase Fatty acid metabolism EC:2.3.1.21 (r0438)
   (R)-carnitine + linoleoyl-CoA <=> coenzyme A(4-) + O-linoelaidylcarnitine  (endoplasmic reticulum)
   Evidence: PMID 1735445, 1988962, 2355017, 6361812, 7892212

17. Palmitoyl-CoA:L-carnitine O-palmitoyltransferase Fatty acid metabolism EC:2.3.1.21 (r0440)
   (R)-carnitine + linoleoyl-CoA => coenzyme A(4-) + O-linoelaidylcarnitine  (peroxisome)
   Evidence: PMID 1735445, 1988962, 2355017, 6361812, 7892212

18. RE1531 (RE1531X), EC 2.3.1.16
   coenzyme A(4-) + 3-oxolinoleoyl-CoA <=> acetyl-CoA(4-) + cis,cis-palmito-7,10-dienoyl-CoA  (peroxisome)
   Genes: ACAA1 [HGNC:82]
   Evidence: PMID 10407780, 7923814, 9568246, 9920399

19. RE1517 (RE1517X), EC 1.3.99.13
   FAD + cis,cis-palmito-7,10-dienoyl-CoA <=> FADH2(2-) + trans,cis,cis-2,7,10-hexadecatrienoyl-CoA  (peroxisome)
   Evidence: PMID 10407780, 11356167, 8973539

20. RE2992 (RE2992X), EC 5.3.3.8
   3Z,7Z,10Z-hexadecatrienoyl-CoA <=> trans,cis,cis-2,7,10-hexadecatrienoyl-CoA  (peroxisome)
   Genes: ECI2 [HGNC:14601] or EHHADH [HGNC:3247]
   Evidence: PMID 10407780, 7775433

21. RE1516 (RE1516X), EC 1.3.99.13
   FAD + linoleoyl-CoA <=> FADH2(2-) + trans,cis,cis-2,9,12-octadecatrienoyl-CoA  (peroxisome)
   Evidence: PMID 10407780, 11356167, 8973539

22. RE1523 (RE1523X), EC 4.2.1.17
   water + trans,cis,cis-2,9,12-octadecatrienoyl-CoA <=> (3S)-3-hydroxylinoleoyl-CoA  (peroxisome)
   Genes: EHHADH [HGNC:3247]
   Evidence: PMID 10407780, 7923814, 9568246, 9920399

23. RE0512 (RE0512X), EC 1.1.1.35
   NAD(1-) + (3S)-3-hydroxylinoleoyl-CoA <=> proton + NADH(2-) + 3-oxolinoleoyl-CoA  (peroxisome)
   Genes: EHHADH [HGNC:3247] or HSD17B4 [HGNC:5213]
   Evidence: PMID 7846063

24. RE2987 (RE2987X), EC 1.1.1.35
   NAD(1-) + 3(S)-hydroxy-dihomo-gama-linolenoyl-CoA <=> proton + NADH(2-) + 3-oxo-dihomo-gama-linolenoyl-CoA  (peroxisome)
   Genes: EHHADH [HGNC:3247] or HSD17B4 [HGNC:5213]
   Evidence: PMID 10407780, 10970790, 7775433

25. RE2988 (RE2988X), EC 2.3.1.16
   coenzyme A(4-) + 3-oxo-dihomo-gama-linolenoyl-CoA <=> acetyl-CoA(4-) + gamma-linolenoyl-CoA(4-)  (peroxisome)
   Genes: ACAA1 [HGNC:82]
   Evidence: PMID 10407780, 7775433

26. RE2989 (RE2989X), EC 2.3.1.16
   coenzyme A(4-) + 3-oxo-6Z,9Z,12Z-octadecatrienoyl-CoA <=> acetyl-CoA(4-) + 4Z,7Z,10Z-hexadecatrienoyl-CoA  (peroxisome)
   Genes: ACAA1 [HGNC:82]
   Evidence: PMID 10407780, 7775433

27. RE2994 (RE2994X), EC 1.3.3.6
   dioxygen + 4Z,7Z,10Z-hexadecatrienoyl-CoA => hydrogen peroxide + 2E,4Z,7Z,10Z-hexadecatetraenoyl-CoA  (peroxisome)
   Genes: ACOX1 [HGNC:119] or ACOX2 [HGNC:120] or ACOX3 [HGNC:121]
   Evidence: PMID 10407780, 7775433

28. RE2993 (RE2993X), EC 1.3.1.34
   proton + NADPH(4-) + 2E,4Z,7Z,10Z-hexadecatetraenoyl-CoA <=> NADP(3-) + 3Z,7Z,10Z-hexadecatrienoyl-CoA  (peroxisome)
   Genes: DECR2 [HGNC:2754]
   Evidence: PMID 10407780, 7775433

29. RE2996 (RE2996X), EC 1.3.1.34
   proton + NADPH(4-) + 2-trans-cis,cis,cis,cis-4,8,11,14-eicosapentaenoyl-CoA <=> NADP(3-) + trans-3-cis-8,11,14-eicosatetraenoyl-CoA  (peroxisome)
   Genes: DECR2 [HGNC:2754]
   Evidence: PMID 10407780, 7775433

30. RE3002 (RE3002X), EC 5.3.3.8
   trans-2-cis,cis,cis-8,11,14-eicosatetraenoyl-CoA <=> trans-3-cis-8,11,14-eicosatetraenoyl-CoA  (peroxisome)
   Genes: ECI2 [HGNC:14601] or EHHADH [HGNC:3247]
   Evidence: PMID 10407780, 7775433

31. RE2997 (RE2997X), EC 1.3.3.6
   dioxygen + gamma-linolenoyl-CoA(4-) => hydrogen peroxide + 2E,6Z,9Z,12Z-octadecatetraenoyl-CoA  (peroxisome)
   Genes: ACOX1 [HGNC:119] or ACOX2 [HGNC:120] or ACOX3 [HGNC:121]
   Evidence: PMID 10407780, 7775433

32. RE2990 (RE2990X), EC 4.2.1.17
   water + 2E,6Z,9Z,12Z-octadecatetraenoyl-CoA <=> 3(S)-hydroxy-6Z,9Z,12Z-octadecatrienoyl-CoA  (peroxisome)
   Genes: EHHADH [HGNC:3247]
   Evidence: PMID 10407780, 7775433

33. RE2991 (RE2991X), EC 1.1.1.35
   NAD(1-) + 3(S)-hydroxy-6Z,9Z,12Z-octadecatrienoyl-CoA <=> proton + NADH(2-) + 3-oxo-6Z,9Z,12Z-octadecatrienoyl-CoA  (peroxisome)
   Genes: EHHADH [HGNC:3247] or HSD17B4 [HGNC:5213]
   Evidence: PMID 10407780, 7775433

34. RE3076 (RE3076X), EC 1.2.1.48
   NAD(1-) + water + Pristanal c <=> 2 proton + NADH(2-) + pristanic acid  (peroxisome)
   Evidence: PMID 11356164, 9662422

35. RE1518 (RE1518M), EC 1.3.99.13
   FAD + cis,cis-myristo-5,8-dienoyl-CoA <=> FADH2(2-) + trans-2-cis,cis-5,8-tetradecatrienoyl-CoA  (mitochondrion)
   Genes: ACADL [HGNC:88]
   Evidence: PMID 10407780, 11356167, 8973539

36. RE2985 (RE2985X), EC 1.3.3.6
   dioxygen + arachidonoyl-CoA(4-) => hydrogen peroxide + 2-trans-cis,cis,cis,cis-4,8,11,14-eicosapentaenoyl-CoA  (peroxisome)
   Genes: ACOX1 [HGNC:119] or ACOX2 [HGNC:120] or ACOX3 [HGNC:121]
   Evidence: PMID 10407780, 7775433

37. RE2986 (RE2986X), EC 4.2.1.17
   water + trans-2-cis,cis,cis-8,11,14-eicosatetraenoyl-CoA <=> 3(S)-hydroxy-dihomo-gama-linolenoyl-CoA  (peroxisome)
   Genes: EHHADH [HGNC:3247]
   Evidence: PMID 10407780, 10970790, 7775433

38. RE2998 (RE2998M), EC 1.3.3.6
   dioxygen + cis,cis-myristo-5,8-dienoyl-CoA => hydrogen peroxide + trans-2-cis,cis-5,8-tetradecatrienoyl-CoA  (mitochondrion)
   Genes: ACOX1 [HGNC:119]
   Evidence: PMID 10407780, 7775433

Genes: ACACB, ALDH3A2, ACSL1, ACSL6, ALDH1L1, CPT1C, CPT1A, CPT1B, MLYCD, CPT2, CRAT, SLC27A2, ACSL5, ACSBG2, ACSL3, ACSL4, EHHADH, HSD17B4, ACADL, ACAA1, ACOX1, ACOX2, ACOX3, ECI2, DECR2, ELOVL4, ELOVL2, ELOVL6, ELOVL5